Organism: Escherichia coli
Category: Metabolic

Summary:
Phospholipids are membrane components in E. coli. The major phospholipids of E. coli are phosphatidylethanolamine, phosphatidylglycerol and cardiolipin. All phospholipids contain sn-glycerol-3-phosphate esterified with fatty acids at the sn-1 and sn-2 positions. The reaction starts from a glycerone phosphate (dihydroxyacetone phosphate) produced in glycolysis. The glycerone phosphate is transformed to a sn-glycerol 3-phosphate (glycerol 3 phosphate) by NADPH driven glycerol-3-phosphate dehydrogenase. Sn-glycerol 3-phosphate is transformed to a 1-acyl-sn-glycerol 3-phosphate(1-oleyl-2-lyso-phosphatidate , 1-palmitoylglycerol 3-phosphate , 1-stearoyl-sn-glycerol 3-phosphate). This can be achieve by a sn-glycerol-3-phosphate 1-0-acyltransferase that interacts either with a long-chain acyl-CoA or with an acyl-[acp]. The 1-acyl-sn-glycerol 3-phosphate is transformed into a 1,2-diacyl-sn-glycerol 3-phosphate through a 1-acylglycerol-3-phosphate O-acyltransferase. This compound is then converted into a CPD-diacylglycerol through a CTP (phosphatidate cytididyltransferase. CPD-diacylglycerol can be transformed either to a L-1-phosphatidylserine or a L-1-phosphatidylglycerol-phosphate through a phosphatidylserine synthase or a phosphatidylglycerophosphate synthase respectively. The L-1-phosphatidylserine transforms into L-1-phosphatidylethanolamine through a phosphatidylserine decarboxylase, o the other hand L-1-phosphatidylglycerol-phosphate gets transformed into a L-1-phosphatidyl-glycerol through a phosphatidylglycerophosphatase. These 2 products combines produce a cardiolipin and a ethanolamine. The L-1 phosphatidyl-glycerol can also interact with cardiolipin synthase resulting in a glycerol and a cardiolipin.

Reactions among these elements:
1. Dihydroxyacetone phosphate + Hydrogen Ion + NADPH => NADP + Glycerol 3-phosphate; catalysed by glycerol-3-phosphate dehydrogenase (aerobic) (gpsA)
2. CDP-DG(15:1(11Z)/15:1(9Z)) + Glycerol 3-phosphate => PGP(15:1(11Z)/15:1(9Z)) + Hydrogen Ion + Cytidine monophosphate; catalysed by CDP-diacylglycerol--glycerol-3-phosphate 3-phosphatidyltransferase

Proteins:
Glycerol-3-phosphate dehydrogenase [NAD(P)+] (gpsA, P0A6S7); Glycerol-3-phosphate acyltransferase (plsB, P0A7A7); 1-acyl-sn-glycerol-3-phosphate acyltransferase (plsC, P26647); Phosphatidate cytidylyltransferase (cdsA, P0ABG1); CDP-diacylglycerol--serine O-phosphatidyltransferase (pssA, P23830); Phosphatidylserine decarboxylase proenzyme (psd, P0A8K1); CDP-diacylglycerol--glycerol-3-phosphate 3-phosphatidyltransferase (pgsA, P0ABF8); Phosphatidylglycerophosphatase B (pgpB, P0A924); Phosphatidylglycerophosphatase A (pgpA, P18200); Cardiolipin synthase C (clsC, P75919)

Metabolites:
Carbon dioxide; CDP-DG(15:1(11Z)/15:1(9Z)); Coenzyme A; Cytidine monophosphate; Cytidine triphosphate; DG(15:1(11Z)/15:1(9Z)/0:0); Dihydroxyacetone phosphate; Ethanolamine; Glycerol 3-phosphate; Hydrogen Ion; L-Serine; LysoPA(15:1(11Z)/0:0); NADP; NADPH; PE(15:1(11Z)/15:1(9Z)); PG(15:1(11Z)/15:1(9Z)); PGP(15:1(11Z)/15:1(9Z)); Phosphate; PS(15:1(11Z)/15:1(9Z)); Pyrophosphate; Water

References:
PMID 26443744

Pathway: Phospholipid Biosynthesis CL(15:1(11Z)/15:1(9Z)/15:1(11Z)/27:1(11Z)) (PW761147)